Pathway: Nonribosomal peptide structures - Lactobacillus amylovorus GRL1118
KEGG pathway lay01054
Organism: Lactobacillus amylovorus GRL1118 (Prokaryotes > Bacteria > Bacilli > Lactobacillus)
The steps and any description are KEGG's general ones. This genome's genes are matched to them by orthology.
Class: Metabolism > Metabolism of terpenoids and polyketides

Genes:
- LAB52_08955: aspartate racemase [K01779; EC 5.1.1.13]
